Fatty acid activation in an organism or community that the file does not name
Subsystem of SRR9205638.asm1 (Gibbons-Lab/2021_microbiome_course_data), a genome-scale metabolic model of an organism or community that the file does not name. It holds 5 reactions and 5 genes.
The model file names no subsystems; reactions are grouped by the subsystem or pathway that their identifiers have in BiGG, VMH, KEGG or MetaCyc, so a group may be only a fragment of its pathway.

1. Fatty acid  CoA ligase  hexadecanoate, EC 6.2.1.3
   ATP + CoA + Hexadecanoate (n-C16:0) -> AMP + Palmitoyl-CoA (n-C16:0CoA) + Diphosphate  (cytosol)
   Genes: k141_15_28 or k141_2_140 or k141_34_121 or k141_40_32 or k141_53_73

2. Fatty acid  CoA ligase  hexadecenoate
   ATP + CoA + Hexadecenoate (n-C16:1) -> AMP + Hexadecenoyl-CoA (n-C16:1CoA) + Diphosphate  (cytosol)
   Genes: k141_15_28 or k141_2_140 or k141_34_121 or k141_40_32 or k141_53_73

3. Fatty acid  CoA ligase  octadecanoate, EC 6.2.1.3
   ATP + CoA + Octadecanoate (n-C18:0) -> AMP + Diphosphate + Stearoyl-CoA (n-C18:0CoA)  (cytosol)
   Genes: k141_15_28 or k141_34_121 or k141_40_32 or k141_53_73

4. Fatty acid  CoA ligase  octadecenoate
   ATP + CoA + Octadecenoate (n-C18:1) -> AMP + Octadecenoyl-CoA (n-C18:1CoA) + Diphosphate  (cytosol)
   Genes: k141_15_28 or k141_2_140 or k141_34_121 or k141_40_32 or k141_53_73

5. Fatty-acid--CoA ligase (octanoate), EC 6.2.1.3
   ATP + CoA + Octanoate (n-C8:0) -> AMP + Octanoyl-CoA (n-C8:0CoA) + Diphosphate  (cytosol)
   Genes: k141_15_28 or k141_34_121 or k141_53_73

Genes: k141_15_28, k141_2_140, k141_34_121, k141_40_32, k141_53_73